Gut microbiome atlas model msp_0033: Vitamin B6 metabolism
Organism: Bacteroides fragilis 2 (metagenomic species pangenome msp_0033)
13 reactions.
The model file names no subsystems; reactions are grouped by the subsystem or pathway that their identifiers have in BiGG, VMH, KEGG or MetaCyc, so a group may be only a fragment of its pathway.

1. Pyridoxamine:oxygen oxidoreductase (deaminating), EC 1.4.3.5
   H2O + O2 + PM -> NH3 + H2O2 + Pyridoxal  (cytosol)

2. ATP:pyridoxal 5'-phosphotransferase, EC 2.7.1.35
   ATP + Pyridoxal -> ADP + Pyridoxal phosphate  (cytosol)

3. Pyridoxine:oxygen oxidoreductase (deaminating), EC 1.1.3.12, 1.4.3.5
   O2 + Pyridoxol -> H2O2 + Pyridoxal  (cytosol)

4. ATP:pyridoxal 5'-phosphotransferase, EC 2.7.1.35
   ATP + Pyridoxol -> ADP + Pyridoxine phosphate  (cytosol)

5. Pyridoxine 5-phosphate:oxygen oxidoreductase (deaminating), EC 1.4.3.5
   O2 + Pyridoxine phosphate -> Pyridoxal phosphate + H2O2  (cytosol)

6. ATP:pyridoxal 5'-phosphotransferase, EC 2.7.1.35
   ATP + PM -> ADP + Pyridoxamine phosphate  (cytosol)

7. Pyridoxamine-5'-phosphate:oxygen oxidoreductase (deaminating), EC 1.4.3.5
   H2O + O2 + Pyridoxamine phosphate -> NH3 + Pyridoxal phosphate + H2O2  (cytosol)

8. 4-phospho-D-erythronate:NAD+ 2-oxidoreductase, EC 1.1.1.290
   NAD + 4-Phosphoerythronate <-> NADH + H+ + 2-Oxo-3-hydroxy-4-phosphobutanoate  (cytosol)

9. O-Phospho-4-hydroxy-L-threonine:2-oxoglutarate aminotransferase, EC 2.6.1.52
   2-Oxoglutarate + 4-(Phosphonooxy)-threonine <-> L-Glutamate + 2-Oxo-3-hydroxy-4-phosphobutanoate  (cytosol)

10. O-Phospho-4-hydroxy-L-threonine phospho-lyase (adding water), EC 4.2.3.1
   H2O + 4-(Phosphonooxy)-threonine -> Phosphate + H+ + 4-Hydroxy-L-threonine  (cytosol)

11. NAD-dependent threonine 4-phosphate dehydrogenase, EC 1.1.1.262
   NAD + 4-(Phosphonooxy)-threonine <-> NADH + H+ + 2-Amino-3-oxo-4-phosphonooxybutyrate  (cytosol)

12. rxn05116
   H+ + 2-Amino-3-oxo-4-phosphonooxybutyrate -> CO2 + 3-Amino-2-oxopropyl phosphate  (cytosol)

13. pyridoxine 5'-phosphate synthase, EC 2.6.99.2
   1-deoxy-D-xylulose5-phosphate + 3-Amino-2-oxopropyl phosphate -> 2 H2O + Phosphate + 2 H+ + Pyridoxine phosphate  (cytosol)